blankName (saracardoso/Metabolic_Models): Carnitine shuttle (cytosolic)
Organism: Homo sapiens
56 reactions and 3 genes.

- CoA + O-acetylcarnitine <-> acetyl-CoA + L-carnitine in the cytosol. MAR02591 (EC 2.3.1.21), encoded by CPT1A or CPT1C or CPT1B. PMID 14598172, 2351134, 6361812, 8132483.
- butyryl-CoA + L-carnitine -> CoA + O-butanoylcarnitine in the cytosol. MAR00159 (EC 2.3.1.21), encoded by CPT1A or CPT1C or CPT1B. PMID 12133002, 4475632, 5810070. Closed in the default model.
- CoA + malonyl-carnitin <-> L-carnitine + malonyl-CoA in the cytosol. MAR02599 (EC 2.3.1.21), encoded by CPT1A or CPT1C or CPT1B. PMID 1735445, 1988962, 2355017, 6361812, 7892212.
- CoA + tridecanoylcarnitine <-> L-carnitine + tridecanoyl-CoA in the cytosol. MAR02605 (EC 2.3.1.21), encoded by CPT1A or CPT1C or CPT1B.
- CoA + tetradecanoylcarnitine <-> L-carnitine + myristoyl-CoA in the cytosol. MAR02608 (EC 2.3.1.21), encoded by CPT1A or CPT1C or CPT1B.
- (9E)-tetradecenoyl-CoA + L-carnitine <-> CoA + tetradecenoylcarnitine(5) in the cytosol. MAR02611 (EC 2.3.1.21), encoded by CPT1A or CPT1C or CPT1B.
- (7Z)-tetradecenoyl-CoA + L-carnitine <-> CoA + tetradecenoylcarnitine(7) in the cytosol. MAR02614 (EC 2.3.1.21), encoded by CPT1A or CPT1C or CPT1B.
- 5-tetradecenoyl-CoA + L-carnitine -> CoA + tetradecenoylcarnitine(9) in the cytosol. MAR02620 (EC 2.3.1.21), encoded by CPT1A or CPT1C or CPT1B. Closed in the default model.
- CoA + pentadecanoylcarnitine <-> L-carnitine + pentadecanoyl-CoA in the cytosol. MAR02623 (EC 2.3.1.21), encoded by CPT1A or CPT1C or CPT1B.
- 7-hexadecenoyl-CoA + L-carnitine <-> CoA + hexadecenoylcarnitine(9) in the cytosol. MAR02633 (EC 2.3.1.21), encoded by CPT1A or CPT1C or CPT1B.
- CoA + heptadecanoylcarnitine <-> heptadecanoyl-CoA + L-carnitine in the cytosol. MAR02642 (EC 2.3.1.21), encoded by CPT1A or CPT1C or CPT1B.
- (10Z)-heptadecenoyl-CoA + L-carnitine <-> CoA + heptadecenoylcarnitine(7) in the cytosol. MAR02648 (EC 2.3.1.21), encoded by CPT1A or CPT1C or CPT1B.
- 9-heptadecenoyl-CoA + L-carnitine <-> CoA + heptadecenoylcarnitine(8) in the cytosol. MAR02651 (EC 2.3.1.21), encoded by CPT1A or CPT1C or CPT1B.
- CoA + stearoylcarnitine <-> L-carnitine + stearoyl-CoA in the cytosol. MAR02654 (EC 2.3.1.21), encoded by CPT1A or CPT1C or CPT1B.
- (13Z)-octadecenoyl-CoA + L-carnitine <-> CoA + octadecenoylcarnitine(5) in the cytosol. MAR02657 (EC 2.3.1.21), encoded by CPT1A or CPT1C or CPT1B.
- CoA + octadecenoylcarnitine(7) <-> cis-vaccenoyl-CoA + L-carnitine in the cytosol. MAR02660 (EC 2.3.1.21), encoded by CPT1A or CPT1C or CPT1B.
- (9E)-octadecenoyl-CoA + L-carnitine <-> (9E)-octadecenoylcarnitine + CoA in the cytosol. MAR02666 (EC 2.3.1.21), encoded by CPT1A or CPT1C or CPT1B.
- (7Z)-octadecenoyl-CoA + L-carnitine <-> CoA + octadecenoylcarnitine(11) in the cytosol. MAR02669 (EC 2.3.1.21), encoded by CPT1A or CPT1C or CPT1B.
- (6Z,9Z)-octadecadienoyl-CoA + L-carnitine <-> (6Z,9Z)-octadecadienoylcarnitine + CoA in the cytosol. MAR02672 (EC 2.3.1.21), encoded by CPT1A or CPT1C or CPT1B.
- CoA + nonadecanoylcarnitine <-> L-carnitine + nonadecanoyl-CoA in the cytosol. MAR02675 (EC 2.3.1.21), encoded by CPT1A or CPT1C or CPT1B.
- CoA + eicosanoylcarnitine <-> eicosanoyl-CoA + L-carnitine in the cytosol. MAR02678 (EC 2.3.1.21), encoded by CPT1A or CPT1C or CPT1B.
- (13Z)-eicosenoyl-CoA + L-carnitine <-> CoA + eicosenoylcarnitine(7) in the cytosol. MAR02681 (EC 2.3.1.21), encoded by CPT1A or CPT1C or CPT1B.
- (11Z)-eicosenoyl-CoA + L-carnitine <-> CoA + eicosenoylcarnitine(9) in the cytosol. MAR02684 (EC 2.3.1.21), encoded by CPT1A or CPT1C or CPT1B.
- 9-eicosenoyl-CoA + L-carnitine <-> CoA + eicosenoylcarnitine(11) in the cytosol. MAR02687 (EC 2.3.1.21), encoded by CPT1A or CPT1C or CPT1B.
- (8Z,11Z)-eicosadienoyl-CoA + L-carnitine <-> (8Z,11Z)-eicosadienoylcarnitine + CoA in the cytosol. MAR02690 (EC 2.3.1.21), encoded by CPT1A or CPT1C or CPT1B.
- (5Z,8Z,11Z)-eicosatrienoyl-CoA + L-carnitine <-> (5Z,8Z,11Z)-eicosatrienoylcarnitine + CoA in the cytosol. MAR02693 (EC 2.3.1.21), encoded by CPT1A or CPT1C or CPT1B.
- CoA + heneicosanoylcarnitine <-> heneicosanoyl-CoA + L-carnitine in the cytosol. MAR02699 (EC 2.3.1.21), encoded by CPT1A or CPT1C or CPT1B.
- CoA + docosanoylcarnitine <-> docosanoyl-CoA + L-carnitine in the cytosol. MAR02702 (EC 2.3.1.21), encoded by CPT1A or CPT1C or CPT1B.
- (13Z)-docosenoyl-CoA + L-carnitine <-> CoA + docosenoylcarnitine in the cytosol. MAR02705 (EC 2.3.1.21), encoded by CPT1A or CPT1C or CPT1B.
- (11Z)-docosenoyl-CoA + L-carnitine <-> CoA + docosenoylcarnitine(11) in the cytosol. MAR02708 (EC 2.3.1.21), encoded by CPT1A or CPT1C or CPT1B.
- CoA + octadecatrienoylcarnitine <-> L-carnitine + linolenoyl-CoA in the cytosol. MAR02711 (EC 2.3.1.21), encoded by CPT1A or CPT1C or CPT1B.
- (6Z,9Z,12Z,15Z)-octadecatetraenoyl-CoA + L-carnitine <-> (6Z,9Z,12Z,15Z)-octadecatetraenoylcarnitine + CoA in the cytosol. MAR02714 (EC 2.3.1.21), encoded by CPT1A or CPT1C or CPT1B.
- (8Z,11Z,14Z,17Z)-eicosatetraenoyl-CoA + L-carnitine <-> (8Z,11Z,14Z,17Z)-eicosatetraenoylcarnitine + CoA in the cytosol. MAR02717 (EC 2.3.1.21), encoded by CPT1A or CPT1C or CPT1B.
- (5Z,8Z,11Z,14Z,17Z)-eicosapentaenoyl-CoA + L-carnitine <-> (5Z,8Z,11Z,14Z,17Z)-eicosapentaenoylcarnitine + CoA in the cytosol. MAR02720 (EC 2.3.1.21), encoded by CPT1A or CPT1C or CPT1B.
- (7Z,10Z,13Z,16Z,19Z)-docosapentaenoyl-CoA + L-carnitine <-> (7Z,10Z,13Z,16Z,19Z)-docosapentaenoylcarnitine + CoA in the cytosol. MAR02726 (EC 2.3.1.21), encoded by CPT1A or CPT1C or CPT1B.
- (4Z,7Z,10Z,13Z,16Z,19Z)-docosahexaenoyl-CoA + L-carnitine -> CoA + docosahexaenoylcarnitine in the cytosol. MAR02730 (EC 2.3.1.21), encoded by CPT1A or CPT1C or CPT1B. Closed in the default model.
- (11Z,14Z,17Z)-eicosatrienoyl-CoA + L-carnitine <-> (11Z,14Z,17Z)-eicosatrienoylcarnitine + CoA in the cytosol. MAR02733 (EC 2.3.1.21), encoded by CPT1A or CPT1C or CPT1B.
- 13,16,19-docosatrienoyl-CoA + L-carnitine <-> 13,16,19-docosatrienoylcarnitine + CoA in the cytosol. MAR02736 (EC 2.3.1.21), encoded by CPT1A or CPT1C or CPT1B.
- 10,13,16,19-docosatetraenoyl-CoA + L-carnitine <-> 10,13,16,19-docosatetraenoylcarnitine + CoA in the cytosol. MAR02739 (EC 2.3.1.21), encoded by CPT1A or CPT1C or CPT1B.
- arachidonyl-carnitine + CoA <-> arachidonyl-CoA + L-carnitine in the cytosol. MAR02755 (EC 2.3.1.21), encoded by CPT1A or CPT1C or CPT1B. PMID 1735445, 1988962, 2355017, 6361812, 7892212.
- (7Z,10Z,13Z,16Z)-docosatetraenoyl-CoA + L-carnitine <-> CoA + ocosatetraenoylcarnitine in the cytosol. MAR02759 (EC 2.3.1.21), encoded by CPT1A or CPT1C or CPT1B.
- (4Z,7Z,10Z,13Z,16Z)-docosapentaenoyl-CoA + L-carnitine <-> (4Z,7Z,10Z,13Z,16Z)-docosapentaenoylcarnitine + CoA in the cytosol. MAR02762 (EC 2.3.1.21), encoded by CPT1A or CPT1C or CPT1B.
- (11Z,14Z)-eicosadienoyl-CoA + L-carnitine <-> CoA + eicosadienoylcarnitine in the cytosol. MAR02768 (EC 2.3.1.21), encoded by CPT1A or CPT1C or CPT1B.
- (13Z,16Z)-docosadienoyl-CoA + L-carnitine <-> (13Z,16Z)-docosadienoylcarnitine + CoA + H+ in the cytosol. MAR02771 (EC 2.3.1.21), encoded by CPT1A or CPT1C or CPT1B.
- 10,13,16-docosatrienoyl-CoA + L-carnitine <-> 10,13,16-docosatrienoylcarnitine + CoA in the cytosol. MAR02774 (EC 2.3.1.21), encoded by CPT1A or CPT1C or CPT1B.
- 12,15,18,21-tetracosatetraenoyl-CoA + L-carnitine <-> 12,15,18,21-tetracosatetraenoylcarnitine + CoA in the cytosol. MAR02877 (EC 2.3.1.21), encoded by CPT1A or CPT1C or CPT1B.
- CoA + L-octanoylcarnitine <-> L-carnitine + octanoyl-CoA in the cytosol. MAR03032 (EC 2.3.1.21), encoded by CPT1A or CPT1C or CPT1B. PMID 1735445, 1988962, 2355017, 6361812, 7892212.
- 4(R),8-dimethyl-nonanoyl-CoA + L-carnitine <-> 4,8-dimethylnonanoylcarnitine + CoA in the cytosol. MAR03521, no gene assigned.
- CoA + O-propanoylcarnitine -> L-carnitine + propanoyl-CoA in the cytosol. MAR02594 (EC 2.3.1.21), encoded by CPT1A or CPT1C or CPT1B. PMID 12133002, 4475632, 5810070. Closed in the default model.
- CoA + dodecanoylcarnitine -> lauroyl-CoA + L-carnitine in the cytosol. MAR02602 (EC 2.3.1.21), encoded by CPT1A or CPT1C or CPT1B. Closed in the default model.
- CoA + L-palmitoylcarnitine -> L-carnitine + palmitoyl-CoA in the cytosol. MAR02626 (EC 2.3.1.21), encoded by CPT1A or CPT1C or CPT1B. PMID 1735445, 1988962, 2355017, 6361812, 7892212, 14517221, 9691089, 11790793, 14711372, 11356169, 9344464. Closed in the default model.
- CoA + palmitoleoyl-carnitine -> L-carnitine + palmitoleoyl-CoA in the cytosol. MAR02636 (EC 2.3.1.21), encoded by CPT1A or CPT1C or CPT1B. PMID 1735445, 1988962, 2355017, 6361812, 7892212. Closed in the default model.
- CoA + L-oleoylcarnitine -> L-carnitine + oleoyl-CoA in the cytosol. MAR02663 (EC 2.3.1.21), encoded by CPT1A or CPT1C or CPT1B. PMID 1735445, 1988962, 2355017, 6361812, 7892212. Closed in the default model.
- CoA + linoleic-carnitine -> L-carnitine + linoleoyl-CoA in the cytosol. MAR02742 (EC 2.3.1.21), encoded by CPT1A or CPT1C or CPT1B. PMID 1735445, 1988962, 2355017, 6361812, 7892212. Closed in the default model.
- CoA + gamma-linolenoylcarnitine -> gamma-linolenoyl-CoA + L-carnitine in the cytosol. MAR02746 (EC 2.3.1.21), encoded by CPT1A or CPT1C or CPT1B. Closed in the default model.
- CoA + eicosatrienoylcarnitine -> dihomo-gamma-linolenoyl-CoA + L-carnitine in the cytosol. MAR02752 (EC 2.3.1.21), encoded by CPT1A or CPT1C or CPT1B. Closed in the default model.